KBase model GCF_000008325.1: genome-scale metabolic model of Methylococcus capsulatus str. Bath

The model has 986 reactions, 971 metabolites and 670 genes. Metabolites by compartment: cytosol 938, extracellular space 33.
The model file names no subsystems; reactions are grouped by the subsystem or pathway that their identifiers have in BiGG, VMH, KEGG or MetaCyc, so a group may be only a fragment of its pathway.

Subsystems (reactions, genes):
- Reactions with no subsystem: 213, 175
- Glycerophospholipid metabolism: 103, 14
- Purine metabolism: 41, 32
- Porphyrin and chlorophyll metabolism: 36, 27
- Exchange and demand reactions: 36, 0
- Pyrimidine metabolism: 34, 31
- Fatty acid biosynthesis: 29, 11
- Cysteine and methionine metabolism: 21, 20
- Transport: 20, 24
- Phenylalanine, tyrosine and tryptophan biosynthesis: 19, 17
- Glycolysis / Gluconeogenesis: 18, 22
- Lipopolysaccharide biosynthesis: 18, 10
- Glycine, serine and threonine metabolism: 18, 19
- Arginine and proline metabolism: 17, 15
- Pentose phosphate pathway: 15, 17
- Ubiquinone and other terpenoid-quinone biosynthesis: 14, 10
- Folate biosynthesis: 13, 10
- Terpenoid backbone biosynthesis: 12, 8
- Nicotinate and nicotinamide metabolism: 12, 12
- Oxidative Phosphorylation: 11, 24
- Pantothenate and CoA biosynthesis: 11, 8
- Alanine, aspartate and glutamate metabolism: 11, 16
- Glyoxylate and dicarboxylate metabolism: 11, 9
- Inorganic Ion Transport and Metabolism: 10, 16
- Histidine metabolism: 10, 11
- Citrate cycle (TCA cycle): 10, 9
- Lipopolysaccharide Biosynthesis / Recycling: 10, 0
- Riboflavin metabolism: 9, 7
- Valine, leucine and isoleucine biosynthesis: 9, 7
- Lysine biosynthesis: 9, 6
- One carbon pool by folate: 8, 6
- Peptidoglycan biosynthesis: 7, 4
- Starch and sucrose metabolism: 7, 4
- Streptomycin biosynthesis: 6, 8
- Vitamin B6 metabolism: 6, 5
- Methane metabolism: 6, 9
- Thiamine metabolism: 6, 5
- Amino sugar and nucleotide sugar metabolism: 6, 7
- Pyruvate metabolism: 6, 10
- Cofactor and Prosthetic Group Biosynthesis: 5, 5
- Fructose and mannose metabolism: 5, 5
- Alternate Carbon Metabolism: 5, 6
- Nitrogen metabolism: 5, 12
- Transport, Inner Membrane: 5, 9
- Carbon fixation in photosynthetic organisms: 5, 6
- Glutathione metabolism: 4, 6
- Propanoate metabolism: 4, 2
- Sulfur metabolism: 3, 3
- Valine, leucine and isoleucine degradation: 3, 1
- D-Alanine metabolism: 3, 2
- D-Glutamine and D-glutamate metabolism: 3, 3
- Biotin metabolism: 3, 3
- Cysteine Metabolism: 2, 7
- Phenylalanine metabolism: 2, 3
- Inositol phosphate metabolism: 2, 2
- Transport, extracellular: 2, 3
- Aminobenzoate degradation: 2, 2
- Galactose metabolism: 2, 4
- superpathway of chorismate metabolism: 2, 2
- Lysine degradation: 2, 1
- Citric Acid Cycle: 2, 4
- Lipid A-core biosynthesis (E. coli K-12): 2, 1
- adenosylcobalamin biosynthesis II (aerobic): 2, 1
- aerobic respiration I (cytochrome c): 2, 5
- Tryptophan metabolism: 2, 2
- beta-Alanine metabolism: 2, 2
- long-chain fatty acid activation: 2, 2
- Glycerolipid metabolism: 2, 2
- superpathway of (Kdo)2-lipid A biosynthesis: 1, 1
- (aminomethyl)phosphonate degradation: 1, 1
- Taurine and hypotaurine metabolism: 1, 1
- Transport, Vacuolar: 1, 0
- Purine and Pyrimidine Biosynthesis: 1, 1
- Cyanoamino acid metabolism: 1, 1
- Teichoic acid biosynthesis: 1, 1
- superpathway of phospholipid biosynthesis I (bacteria): 1, 2
- Peptidoglycan Metabolism: 1, 1
- Pentose and glucuronate interconversions: 1, 1
- superoxide radicals degradation: 1, 2
- Oxidoreduction of electron transfer metabolites: 1, 17
- rubber biosynthesis: 1, 1
- glycerol degradation V: 1, 2
- heterolactic fermentation: 1, 1
- ATP biosynthesis: 1, 6
- Butanoate metabolism: 1, 2
- ophiobolin F biosynthesis: 1, 1
- enterobacterial common antigen biosynthesis: 1, 2
- Quinone Biosynthesis: 1, 1
- Carbon fixation pathways in prokaryotes: 1, 4
- superpathway of cytosolic glycolysis (plants), pyruvate dehydrogenase and TCA cycle: 1, 2
- Channel-type facilitator: 1, 2
- Styrene degradation: 1, 1
- Nucleotide Metabolism: 1, 1
- arsenic detoxification (mammals): 1, 1
- superpathway of histidine, purine, and pyrimidine biosynthesis: 1, 1
- Transport, Outer Membrane Porin: 1, 2
- sedoheptulose bisphosphate bypass: 1, 1
- pyruvate fermentation to ethanol II: 1, 1
- Alternate Carbon: 1, 1
- superpathway of purine nucleotides de novo biosynthesis II: 1, 1
- pentose phosphate pathway (oxidative branch) I: 1, 1
- Fatty acid activation: 1, 2
- 1,3-propanediol biosynthesis (engineered): 1, 0
- Fatty acid synthesis: 1, 0
- L-isoleucine degradation I: 1, 0
- Threonine and Lysine Metabolism: 1, 0
- L-leucine degradation I: 1, 0
- Valine, leucine, and isoleucine metabolism: 1, 0
- Toluene degradation: 1, 0
- Lipids: 1, 0
- L-lysine biosynthesis I: 1, 0

Biomass reaction GramNegativeBiomass auto biomass: 35.5403 H2O + 40.1102 ATP + 0.00309647 NAD + 0.00309647 NADP + 0.00309647 CoA + 0.00309647 FAD + 0.00309647 Pyridoxal phosphate + 0.00309647 S-Adenosyl-L-methionine + 0.219088 L-Glutamate + 0.00309647 Heme + 0.00309647 Mn2+ + 0.50987 Glycine + 0.00309647 Zn2+ + 0.427934 L-Alanine + 0.135407 GTP + 0.285438 L-Lysine + 0.200831 L-Aspartate + 0.00309647 GSH + 0.00309647 Sulfate + 0.246697 L-Arginine + 0.0841036 CTP + 0.219088 L-Glutamine + 0.179456 L-Serine + 0.00309647 TPP + 0.00309647 Cu2+ + 0.127801 L-Methionine + 0.0908319 UTP + 0.00309647 Ca2+ + 0.0472019 L-Tryptophan + 0.154519 L-Phenylalanine + 0.120677 L-Tyrosine + 0.0761465 L-Cysteine + 0.00309647 Tetrahydrofolate + 0.00309647 Cl- + 0.375389 L-Leucine + 0.0116614 dATP + 0.00309647 Putrescine + 0.0792636 L-Histidine + 0.184355 L-Proline + 0.200831 L-Asparagine + 0.00309647 Co2+ + 0.352233 L-Valine + 0.211073 L-Threonine + 0.00309647 Calomide + 0.00309647 10-Formyltetrahydrofolate + 0.00309647 K+ + 0.00309647 Riboflavin + 0.0203754 dGTP + 0.00309647 Mg + 0.00309647 Spermidine + 0.241799 L-Isoleucine + 0.00309647 5-Methyltetrahydrofolate + 0.0203754 dCTP + 0.0116614 TTP + 0.00309647 Siroheme + 0.0250106 Bactoprenyl diphosphate + 0.00309647 Fe2+ + 0.00309647 fe3 + 0.00309647 ACP + 0.00309647 2-Demethylmenaquinone 8 + 0.0250106 core oligosaccharide lipid A + 0.00309647 Menaquinone 8 + 0.010648 phosphatidylethanolamine dioctadecanoyl + 0.010648 Phosphatidylglycerol dioctadecanoyl + 0.00309647 Ubiquinone-8 + 0.0250106 Peptidoglycan polymer (n subunits) + 0.010648 Diisoheptadecanoylphosphatidylethanolamine + 0.010648 Dianteisoheptadecanoylphosphatidylethanolamine + 0.010648 Diisoheptadecanoylphosphatidylglycerol + 0.010648 Dianteisoheptadecanoylphosphatidylglycerol + 0.010648 Stearoylcardiolipin (B. subtilis) + 0.010648 Isoheptadecanoylcardiolipin (B. subtilis) + 0.010648 Anteisoheptadecanoylcardiolipin (B. subtilis) + Protein biosynthesis + DNA replication + RNA transcription => 40 ADP + 39.9969 Phosphate + 0.484592 PPi + 40 H+ + 0.00309647 Dimethylbenzimidazole + 0.00309647 Cobinamide + Biomass + 0.00309647 apo-ACP + 0.0250106 Peptidoglycan polymer (n-1 subunits)